Cardiolipin Biosynthesis CL(a-15:0/i-15:0/a-17:0/18:0) (PW411663)

Organism: Homo sapiens
Category: Metabolic

Description:
Cardiolipin (CL) is an important component of the inner mitochondrial membrane where it constitutes about 20% of the total lipid composition. It is essential for the optimal function of numerous enzymes that are involved in mitochondrial energy metabolism (Wikipedia). Cardiolipin biosynthesis occurs mainly in the mitochondria, but there also exists an alternative synthesis route for CDP-diacylglycerol that takes place in the endoplasmic reticulum. This second route may supplement this pathway. All membrane-localized enzymes are coloured dark green in the image. First, dihydroxyacetone phosphate (or glycerone phosphate) from glycolysis is used by the cytosolic enzyme glycerol-3-phosphate dehydrogenase [NAD(+)] to synthesize sn-glycerol 3-phosphate. Second, the mitochondrial outer membrane enzyme glycerol-3-phosphate acyltransferase esterifies an acyl-group to the sn-1 position of sn-glycerol 3-phosphate to form 1-acyl-sn-glycerol 3-phosphate (lysophosphatidic acid or LPA). Third, the enzyme 1-acyl-sn-glycerol-3-phosphate acyltransferase converts LPA into phosphatidic acid (PA or 1,2-diacyl-sn-glycerol 3-phosphate) by esterifying an acyl-group to the sn-2 position of the glycerol backbone. PA is then transferred to the inner mitochondrial membrane to continue cardiolipin synthesis. Fourth, magnesium-dependent phosphatidate cytidylyltransferase catalyzes the conversion of PA into CDP-diacylglycerol. Fifth, CDP-diacylglycerol--glycerol-3-phosphate 3-phosphatidyltransferase synthesizes phosphatidylglycerophosphate (PGP). Sixth, phosphatidylglycerophosphatase and protein-tyrosine phosphatase dephosphorylates PGP to form phosphatidylglycerol (PG). Last, cardiolipin synthase catalyzes the synthesis of cardiolipin by transferring a phosphatidyl group from a second CDP-diacylglycerol to PG. It requires a divalent metal cation cofactor.

Reactions among these elements:
1. Dihydroxyacetone phosphate + NADH => Glycerol 3-phosphate + NAD; catalyst: Glycerol-3-phosphate dehydrogenase [NAD(+)], cytoplasmic (GPD1)

Proteins:
Glycerol-3-phosphate dehydrogenase [NAD(+)], cytoplasmic (GPD1, P21695); 1-Acyl-sn-glycerol-3-phosphate acyltransferase epsilon (AGPAT5, Q9NUQ2); Phosphatidate cytidylyltransferase 2 (CDS2, O95674); CDP-diacylglycerol--glycerol-3-phosphate 3-phosphatidyltransferase, mitochondrial (PGS1, Q32NB8); Phosphatidylglycerophosphatase and protein-tyrosine phosphatase 1 (PTPMT1, Q8WUK0); Cardiolipin synthase (CRLS1, Q9UJA2); Glycerol-3-phosphate acyltransferase

Genes in the diagram:
GPAM

Metabolites:
Anteisopentadecanoyl-CoA; CDP-DG(a-15:0/i-15:0); Coenzyme A; Cytidine monophosphate; Cytidine triphosphate; Dihydroxyacetone phosphate; Glycerol 3-phosphate; Hydrogen Ion; Isopentadecanoyl-CoA; NAD; NADH; PG(16:0/16:0); Phosphate; Pyrophosphate; Water

References:
PMID 16678169, PMID 21173190, PMID 22409430, PMID 16460752